Starch and sucrose metabolism - Synechococcus sp. JA-2-3B'a(2-13)
KEGG pathway cyb00500
Organism: Synechococcus sp. JA-2-3B'a(2-13) (Prokaryotes > Bacteria > Cyanobacteriota > Synechococcus)
Projected from a reference pathway through KEGG orthologs, so not all of it need apply to this organism.
Class: Metabolism > Carbohydrate metabolism

Glycogen biosynthesis, glucose-1P => glycogen/starch (module M00854, complete in this genome)
(1) D-Glucose 1-phosphate => UDP-glucose. Reaction R00289. No gene is listed for this step.
(2) UDP-glucose => Amylose. Reaction R00292. No gene is listed for this step.
(3) From the substrate of step 1: D-Glucose 1-phosphate => ADP-glucose. ATP + D-Glucose 1-phosphate <=> Diphosphate + ADP-glucose (R00948, EC 2.7.7.27). Catalysed by glucose-1-phosphate adenylyltransferase: glgC (CYB_1067).
(4) ADP-glucose => Amylose. ADP-glucose + Amylose <=> ADP + Amylose (R02421, EC 2.4.1.21). Catalysed by starch synthase: glgA-1 (CYB_0646), glgA-2 (CYB_1734).
(5) Amylose <=> Starch (R02110, EC 2.4.1.18). Catalysed by 1,4-alpha-glucan branching enzyme: glgB (CYB_1978); 1,4-alpha-glucan branching enzyme: CYB_0647.

Trehalose biosynthesis, D-glucose-1P => trehalose (module M00565, partly present)
(1) D-Glucose 1-phosphate => ADP-glucose. Reaction R00948 (glgC), as in step 3 of module M00854.
(2) ADP-glucose => Amylose. Reaction R02421 (glgA-1, glgA-2), as in step 4 of module M00854.
(3) Amylose => Starch. Reaction R02110 (glgB, CYB_0647), as in step 5 of module M00854.
(4) Starch => Maltodextrin. Reaction R11261. No gene is listed for this step.
(5) Maltodextrin <=> 1-alpha-D-[(1->4)-alpha-D-Glucosyl](n-1)-alpha-D-glucopyranoside (R01824, EC 5.4.99.15). Catalysed by (1->4)-alpha-D-glucan 1-alpha-D-glucosylmutase: treY (CYB_2158).
(6) 1-alpha-D-[(1->4)-alpha-D-Glucosyl](n-1)-alpha-D-glucopyranoside => alpha,alpha-Trehalose. 1-alpha-D-[(1->4)-alpha-D-Glucosyl](n-1)-alpha-D-glucopyranoside + H2O <=> alpha,alpha-Trehalose + Maltodextrin (R11256, EC 3.2.1.141). Catalysed by maltooligosyltrehalose trehalohydrolase: treZ (CYB_2529).

Glycogen degradation, glycogen => glucose-6P (module M00855, partly present)
(1) Starch => D-Glucose 1-phosphate. Starch + Orthophosphate <=> Amylose + D-Glucose 1-phosphate (R02111, EC 2.4.1.1). Catalysed by glycogen phosphorylase: CYB_0632, glgP (CYB_2688); 4-alpha-glucanotransferase: malQ (CYB_1490).
(2) D-Glucose 1-phosphate <=> D-Glucose 6-phosphate (R08639, EC 5.4.2.2). Catalysed by phosphoglucomutase: CYB_2304.

Further reactions
* D-Glucose => D-Glucose 6-phosphate. ATP + D-Glucose <=> ADP + D-Glucose 6-phosphate (R00299, EC 2.7.1.2). Catalysed by glucokinase: glk (CYB_0974).
* D-Glucose 6-phosphate <=> D-Fructose 6-phosphate (R00771, EC 5.3.1.9). Catalysed by glucose-6-phosphate isomerase: pgi (CYB_2919).
* Cellobiose => D-Glucose. Cellobiose + H2O <=> 2 D-Glucose (R00306, EC 3.2.1.21). Catalysed by beta-glucosidase: CYB_0668.
* Cellodextrin => Cellobiose + D-Glucose. Cellodextrin + (n-2) H2O <=> (n-2) D-Glucose + Cellobiose (R02887, EC 3.2.1.21). Catalysed by beta-glucosidase: CYB_0668.
* Starch <=> Dextrin + Maltose (R02112, EC 3.2.1.1). Catalysed by maltose alpha-D-glucosyltransferase / alpha-amylase: CYB_0677.
* Maltose => D-Glucose. Maltose + H2O <=> 2 D-Glucose (R00028, EC 3.2.1.20). Catalysed by alpha-glucosidase: CYB_1375.
* Maltose <=> alpha,alpha-Trehalose (R01557, EC 5.4.99.16). Catalysed by maltose alpha-D-glucosyltransferase / alpha-amylase: CYB_0677.
* Maltose => D-Glucose + Amylose. Amylose + n D-Glucose <=> n Maltose (R05196, EC 2.4.1.25). Catalysed by 4-alpha-glucanotransferase: malQ.
* Maltodextrin => Maltose. Maltodextrin + H2O <=> Maltose (R11262, EC 3.2.1.1). Catalysed by maltose alpha-D-glucosyltransferase / alpha-amylase: CYB_0677.
* Sucrose => D-Glucose + D-Fructose. Sucrose + H2O <=> D-Fructose + D-Glucose (R00801, EC 3.2.1.20). Catalysed by alpha-glucosidase: CYB_1375.
* D-Fructose => D-Fructose 6-phosphate. ATP + D-Fructose <=> ADP + D-Fructose 6-phosphate (R00760, EC 2.7.1.4). Catalysed by fructokinase: CYB_2162.
* beta-D-Glucoside => D-Glucose. beta-D-Glucoside + H2O <=> D-Glucose + ROH (R03527, EC 3.2.1.21). Catalysed by beta-glucosidase: CYB_0668.

Modules complete in this genome
* Glycogen biosynthesis, glucose-1P => glycogen/starch (M00854)
